Glycosphingolipid biosynthesis-ganglio series in Homo sapiens
Subsystem of blankName (saracardoso/Metabolic_Models), a genome-scale metabolic model of Homo sapiens. It holds 32 reactions and 24 genes.

reaction | equation | compartment | EC | gene rule | PMID
MAR00815 | LacCer pool + UDP-N-acetyl-D-galactosamine => GA2 + H+ + UDP | cytosol | 2.4.1.92 | B4GALNT1 | -
MAR00816 | GA2 + UDP-galactose => GA1 + H+ + UDP | cytosol | 2.4.1.62 | B3GALT4 | -
MAR00817 | CMP-N-acetylneuraminate + GA1 => CMP + GM1b + H+ | cytosol | 2.4.99.4 | ST3GAL1 or ST3GAL4 or ST3GAL2 | - Closed in the default model.
MAR00822 | CMP-N-acetylneuraminate + GM1b => CMP + GD1c + H+ | cytosol | 2.4.99.- | ST8SIA5 | - Closed in the default model.
MAR00823 | CMP-N-acetylneuraminate + GM1b => CMP + GD1a + H+ | cytosol | 2.4.99.-, 2.4.99.7 | ST6GALNAC5 or ST6GALNAC4 or ST6GALNAC6 or ST6GALNAC3 | - Closed in the default model.
MAR00838 | GD1a + H2O => GM1 + N-acetylneuraminate | cytosol | 3.2.1.18 | NEU2 or NEU3 or NEU4 or NEU1 | - Closed in the default model.
MAR00830 | GM1 + H2O => galactose + GM2 | cytosol | 3.2.1.23 | LCT and GLB1L and GLB1 and TMPPE | -
MAR00828 | GM2 + H2O => GM3 + N-acetylgalactosamine | cytosol | 3.2.1.52 | HEXB or HEXD or HEXA | -
MAR00825 | GM3 + H2O => LacCer pool + N-acetylneuraminate | cytosol | 3.2.1.18 | NEU2 or NEU3 or NEU4 or NEU1 | - Closed in the default model.
MAR00824 | CMP-N-acetylneuraminate + LacCer pool => CMP + GM3 + H+ | cytosol | 2.4.99.9 | ST3GAL5 | -
MAR00827 | GM3 + UDP-N-acetyl-D-galactosamine => GM2 + H+ + UDP | cytosol | 2.4.1.92 | B4GALNT1 | -
MAR00829 | GM2 + UDP-galactose => GM1 + H+ + UDP | cytosol | 2.4.1.62 | B3GALT4 | -
MAR00837 | CMP-N-acetylneuraminate + GM1 => CMP + GD1a + H+ | cytosol | 2.4.99.4 | ST3GAL1 or ST3GAL4 or ST3GAL2 | - Closed in the default model.
MAR00839 | CMP-N-acetylneuraminate + GD1a => CMP + GT1a + H+ | cytosol | 2.4.99.- | ST8SIA5 | - Closed in the default model.
MAR00854 | CMP-N-acetylneuraminate + GT1a => CMP + GQ1b + H+ | cytosol | 2.4.99.8 | ST8SIA1 | - Closed in the default model.
MAR00847 | GQ1b + H2O => GT1b + N-acetylneuraminate | cytosol | 3.2.1.18 | NEU2 or NEU3 or NEU4 or NEU1 | -
MAR00845 | GT1b + H2O => GD1b + N-acetylneuraminate | cytosol | 3.2.1.18 | NEU2 or NEU3 or NEU4 or NEU1 | - Closed in the default model.
MAR00844 | CMP-N-acetylneuraminate + GD1b => CMP + GT1b + H+ | cytosol | 2.4.99.4 | ST3GAL1 or ST3GAL4 or ST3GAL2 | - Closed in the default model.
MAR00846 | CMP-N-acetylneuraminate + GT1b => CMP + GQ1b + H+ | cytosol | 2.4.99.- | ST8SIA5 | - Closed in the default model.
MAR00848 | CMP-N-acetylneuraminate + GT1b => CMP + GQ1balpha + H+ | cytosol | 2.4.99.- | ST6GALNAC6 | -
MAR00853 | CMP-N-acetylneuraminate + GD1a => CMP + GT1b + H+ | cytosol | 2.4.99.8 | ST8SIA1 | - Closed in the default model.
MAR00852 | CMP-N-acetylneuraminate + GM1 => CMP + GD1b + H+ | cytosol | 2.4.99.8 | ST8SIA1 | -
MAR00850 | GM2 + H2O => GA2 + N-acetylneuraminate | cytosol | 3.2.1.18 | NEU2 or NEU3 or NEU4 or NEU1 | - Closed in the default model.
MAR00821 | GA2 + H2O => LacCer pool + N-acetylgalactosamine | cytosol | 3.2.1.52 | HEXB or HEXD or HEXA | -
MAR00849 | CMP-N-acetylneuraminate + GA2 => CMP + GM2 + H+ | cytosol | 2.4.99.9 | ST6GALNAC2 or ST3GAL5 | - Closed in the default model.
MAR00851 | CMP-N-acetylneuraminate + GM2 => CMP + GD2 + H+ | cytosol | 2.4.99.8 | ST8SIA1 | - Closed in the default model.
MAR00843 | GD2 + UDP-galactose => GD1b + H+ + UDP | cytosol | 2.4.1.62 | B3GALT4 | - Closed in the default model.
MAR00841 | CMP-N-acetylneuraminate + GM3 => CMP + GD3 + H+ | cytosol | 2.4.99.8 | ST8SIA1 | - Closed in the default model.
MAR00842 | GD3 + UDP-N-acetyl-D-galactosamine => GD2 + H+ + UDP | cytosol | 2.4.1.92 | B4GALNT1 | - Closed in the default model.
MAR00855 | CMP-N-acetylneuraminate + GD3 => CMP + GT3 + H+ | cytosol | 2.4.99.8, 2.4.99.- | ST8SIA5 or ST8SIA1 | -
MAR00819 | GA1 + H2O => GA2 + galactose | cytosol | 3.2.1.23 | LCT and GLB1L and GLB1 and TMPPE | -
MAR00820 | CMP-N-acetylneuraminate + GA1 => CMP + GM1 + H+ | cytosol | 2.4.99.9 | ST3GAL5 | -

Genes: B4GALNT1, B3GALT4, ST3GAL1, ST3GAL4, ST3GAL2, LCT, GLB1L, GLB1, TMPPE, ST3GAL5, HEXB, HEXD, HEXA, ST8SIA5, ST6GALNAC5, ST6GALNAC4, ST6GALNAC6, ST6GALNAC3, NEU2, NEU3, NEU4, NEU1, ST8SIA1, ST6GALNAC2